Carbon fixation pathways in prokaryotes - Variovorax sp. EBFNA2
KEGG pathway vae00720
Organism: Variovorax sp. EBFNA2 (Prokaryotes > Bacteria > Betaproteobacteria > Variovorax)
Derived from the reference map by orthology, which does not show that the pathway is active here.
Only part of this genome's gene assignments is listed here.
Class: Metabolism > Energy metabolism

[Reactions]
Acetyl-CoA => Malonyl-CoA. ATP + Acetyl-CoA + HCO3- <=> ADP + Orthophosphate + Malonyl-CoA (R00742, EC 6.4.1.2). Catalysed by acetyl-CoA carboxylase carboxyl transferase subunit beta: accD (RZE79_23730).
(R)-Methylmalonyl-CoA <=> Succinyl-CoA (R00833, EC 5.4.99.2). Catalysed by methylmalonyl-CoA mutase: scpA (RZE79_18975).
Succinate <=> Fumarate. Quinone + Succinate <=> Hydroquinone + Fumarate (R02164, EC 1.3.5.1). Catalysed by succinate dehydrogenase flavoprotein subunit: sdhA (RZE79_23660); succinate dehydrogenase cytochrome b subunit: sdhC (RZE79_23650); succinate dehydrogenase membrane anchor subunit: sdhD (RZE79_23655).
Fumarate <=> (S)-Malate. (S)-Malate <=> Fumarate + H2O (R01082, EC 4.2.1.2). Catalysed by fumarate hydratase, class II: fumC (RZE79_13855).
4-Hydroxybutyryl-CoA => Crotonoyl-CoA. 4-Hydroxybutyryl-CoA <=> Crotonoyl-CoA + H2O (R10782, EC 4.2.1.120). Catalysed by 4-hydroxybutyryl-CoA dehydratase / vinylacetyl-CoA-Delta-isomerase: RZE79_18675.
Acetoacetyl-CoA => Acetyl-CoA. 2 Acetyl-CoA <=> CoA + Acetoacetyl-CoA (R00238, EC 2.3.1.9). Catalysed by acetyl-CoA C-acetyltransferase: RZE79_26740, RZE79_26795.
Phosphoenolpyruvate => Oxaloacetate. Orthophosphate + Oxaloacetate <=> H2O + Phosphoenolpyruvate + CO2 (R00345, EC 4.1.1.31). Catalysed by phosphoenolpyruvate carboxylase: ppc (RZE79_23960).
Oxaloacetate => (S)-Malate. (S)-Malate + NAD+ <=> Oxaloacetate + NADH + H+ (R00342, EC 1.1.1.37). Catalysed by malate dehydrogenase: RZE79_23640.
Succinate => Succinyl-CoA. ATP + Succinate + CoA <=> ADP + Orthophosphate + Succinyl-CoA (R00405, EC 6.2.1.5). Catalysed by succinyl-CoA synthetase alpha subunit: sucD (RZE79_29910); succinyl-CoA synthetase beta subunit: sucC (RZE79_29915).
2-Oxoglutarate => Isocitrate. Isocitrate + NADP+ <=> 2-Oxoglutarate + CO2 + NADPH + H+ (R00267, EC 1.1.1.42). Catalysed by isocitrate dehydrogenase: icd (RZE79_14515), RZE79_24210.
10-Formyltetrahydrofolate => 5,10-Methenyltetrahydrofolate. 5,10-Methenyltetrahydrofolate + H2O <=> 10-Formyltetrahydrofolate + H+ (R01655, EC 3.5.4.9). Catalysed by methylenetetrahydrofolate dehydrogenase (NADP+) / methenyltetrahydrofolate cyclohydrolase: folD (RZE79_18725).
5,10-Methenyltetrahydrofolate => 5,10-Methylenetetrahydrofolate. 5,10-Methylenetetrahydrofolate + NADP+ <=> 5,10-Methenyltetrahydrofolate + NADPH (R01220, EC 1.5.1.5). Catalysed by methylenetetrahydrofolate dehydrogenase (NADP+) / methenyltetrahydrofolate cyclohydrolase: folD.
5,10-Methylenetetrahydrofolate => 5-Methyltetrahydrofolate. 5-Methyltetrahydrofolate + NAD+ <=> 5,10-Methylenetetrahydrofolate + NADH + H+ (R07168, EC 1.5.1.54). Catalysed by methylenetetrahydrofolate reductase (NADH): metF (RZE79_27030).
Acetyl phosphate <=> Acetate. ATP + Acetate <=> ADP + Acetyl phosphate (R00315, EC 2.7.2.1). Catalysed by acetate kinase: RZE79_31245.
Acetate => Acetyl-CoA. ATP + Acetate + CoA <=> AMP + Diphosphate + Acetyl-CoA (R00235, EC 6.2.1.1). Catalysed by acetyl-CoA synthetase: acs (RZE79_13875), RZE79_19615, acs (RZE79_30585), acs (RZE79_32375).
